Porphyrin and chlorophyll metabolism in Thermaerobacter marianensis DSM 12885
Subsystem of KBase model GCF_000184705.1, a genome-scale metabolic model of Thermaerobacter marianensis DSM 12885. It holds 21 reactions and 12 genes.
The model file names no subsystems; reactions are grouped by the subsystem or pathway that their identifiers have in BiGG, VMH, KEGG or MetaCyc, so a group may be only a fragment of its pathway.

1. Uroporphyrinogen I carboxy-lyase, EC 4.1.1.37
   4 H+ + UroporphyrinogenI <-> 4 CO2 + CoproporphyrinogenI  (cytosol)
   Genes: TMAR_RS01920
   KEGG R04972

2. 5-aminolevulinate hydro-lyase (adding 5-aminolevulinate and cyclizing; porphobilinogen-forming), EC 4.2.1.24
   2 5-Aminolevulinate -> 2 H2O + H+ + Porphobilinogen  (cytosol)
   Genes: TMAR_RS06420
   KEGG R00036

3. porphobilinogen:(4-[2-carboxyethyl]-3-[carboxymethyl]pyrrol-2-yl)methyltransferase (hydrolysing), EC 2.5.1.61, 4.3.1.8
   H2O + 4 Porphobilinogen -> 4 NH3 + Hydroxymethylbilane  (cytosol)
   Genes: TMAR_RS06430
   KEGG R00084

4. Hydroxymethylbilane hydro-lyase(cyclizing), EC 4.2.1.75
   Hydroxymethylbilane <-> H2O + UroporphyrinogenIII  (cytosol)
   Genes: TMAR_RS06425
   KEGG R03165

5. Uroporphyrinogen-III carboxy-lyase, EC 4.1.1.37
   4 H+ + UroporphyrinogenIII <-> 4 CO2 + CoproporphyrinogenIII  (cytosol)
   Genes: TMAR_RS01920
   KEGG R03197

6. Coproporphyrinogen:oxygen oxidoreductase(decarboxylating), EC 1.3.3.3
   O2 + 2 H+ + CoproporphyrinogenIII <-> 2 H2O + 2 CO2 + ProtoporphyrinogenIX  (cytosol)
   Genes: TMAR_RS10895
   KEGG R03220

7. Protoporphyrinogen-IX:oxygen oxidoreductase, EC 1.3.3.4
   3 O2 + 2 ProtoporphyrinogenIX <-> 6 H2O + 2 Protoporphyrin  (cytosol)
   Genes: TMAR_RS03920
   KEGG R03222

8. protoheme ferro-lyase (protoporphyrin-forming), EC 4.99.1.1
   Protoporphyrin + Fe2+ <-> Heme + 2 H+  (cytosol)
   Genes: TMAR_RS03915
   KEGG R00310

9. protoheme IX farnesyltransferase, EC 2.5.1.-
   H2O + Heme + Farnesyldiphosphate <-> PPi + H+ + hemeO  (cytosol)
   Genes: TMAR_RS08075 and TMAR_RS02110
   KEGG R07411

10. (S)-4-Amino-5-oxopentanoate 4,5-aminomutase, EC 5.4.3.8
   5-Aminolevulinate <-> L-Glutamate1-semialdehyde  (cytosol)
   Genes: TMAR_RS11225
   KEGG R02272

11. L-glutamate-semialdehyde: NADP+ oxidoreductase(L-glutamyl-tRNA(Glu)-forming), EC 1.2.1.70
   NADPH + H+ + L-Glutamyl-tRNA-Glu <-> NADP + L-Glutamate1-semialdehyde + tRNA-Glu  (cytosol)
   Genes: TMAR_RS06440
   KEGG R04109

12. L-Glutamate:tRNA(Glu) ligase (AMP-forming), EC 6.1.1.17, 6.1.1.24
   ATP + L-Glutamate + tRNA-Glu -> PPi + AMP + H+ + L-Glutamyl-tRNA-Glu  (cytosol)
   Genes: TMAR_RS00415
   KEGG R05578

13. S-Adenosyl-L-methionine:uroporphyrin-III C-methyltransferase, EC 1.3.1.76
   NAD + Precorrin 2 -> NADH + 2 H+ + Sirohydrochlorin  (cytosol)
   KEGG R03947

14. S-Adenosyl-L-methionine:uroporphyrin-III C-methyltransferase, EC 4.99.1.4
   Sirohydrochlorin + Fe2+ -> 2 H+ + Siroheme  (cytosol)
   KEGG R02864

15. Nicotinate-nucleotide:dimethylbenzimidazole phospho-D-ribosyltransferase, EC 2.4.2.21
   Nicotinate ribonucleotide + Dimethylbenzimidazole -> H+ + Niacin + alpha-Ribazole 5'-phosphate  (cytosol)
   KEGG R04148

16. alpha-ribazole 5-phosphate phosphatase, EC 3.1.3.73
   H2O + alpha-Ribazole 5'-phosphate -> Phosphate + alpha-Ribazole  (cytosol)
   KEGG R04594

17. Adenosylcobalamin 5'-phosphate synthase, EC 2.7.8.26
   alpha-Ribazole + Adenosylcobinamide-GDP -> H+ + GMP + Calomide  (cytosol)
   KEGG R05223

18. Fe(II):oxygen oxidoreductase, EC 1.16.3.1
   2 H2O + 4 fe3 -> O2 + 4 H+ + 4 Fe2+  (cytosol)
   KEGG R00078

19. ATP:cobinamide Cobeta-adenosyltransferase, EC 2.5.1.17
   ATP + H+ + Cobinamide -> Triphosphate + Adenosyl cobinamide  (cytosol)
   KEGG R07268

20. Adenosyl cobinamide kinase, EC 2.7.1.156
   ATP + Adenosyl cobinamide -> ADP + H+ + Adenosyl cobinamide phosphate  (cytosol)
   KEGG R05221

21. Adenosyl cobinamide phosphate guanyltransferase, EC 2.7.7.62
   GTP + Adenosyl cobinamide phosphate -> PPi + H+ + Adenosylcobinamide-GDP  (cytosol)
   KEGG R05222

Genes: TMAR_RS01920, TMAR_RS06430, TMAR_RS06425, TMAR_RS00415, TMAR_RS06420, TMAR_RS11225, TMAR_RS08075, TMAR_RS02110, TMAR_RS10895, TMAR_RS03920, TMAR_RS06440, TMAR_RS03915